552398.0 (lanl/friendlyNets): Amino sugar and nucleotide sugar metabolism
Organism: Ruminococcaceae bacterium D16
12 reactions and 11 genes.
The model file names no subsystems; reactions are grouped by the subsystem or pathway that their identifiers have in BiGG, VMH, KEGG or MetaCyc, so a group may be only a fragment of its pathway.

1. N-Acetylneuraminate pyruvate-lyase (N-acetyl-D-mannosamine-forming) (rxn01322_c0), EC 2.7.1.59, 4.1.3.3, 4.2.1.66
   Neu5Ac <-> N-Acetyl-D-mannosamine + Pyruvate  (cytosol)
   Genes: EGJ46996.1

2. ATP:N-acyl-D-mannosamine 6-phosphotransferase (rxn01951_c0), EC 2.7.1.60
   ATP + N-Acetyl-D-mannosamine -> N-Acetylmannosamine 6-phosphate + ADP + H+  (cytosol)
   Genes: EGJ45821.1

3. N-acetyl-D-glucosamine 2-epimerase (rxn00897_c0), EC 2.7.1.59, 5.1.3.8
   N-Acetyl-D-glucosamine <-> N-Acetyl-D-mannosamine  (cytosol)
   Genes: EGJ46995.1

4. N-Acetyl-D-glucosamine-6-phosphate amidohydrolase (rxn01484_c0), EC 3.5.1.25
   N-Acetyl-D-glucosamine 6-phosphate + H2O <-> Acetate + D-Glucosamine phosphate  (cytosol)
   Genes: EGJ47117.1

5. D-glucosamine-6-phosphate aminohydrolase (ketol isomerizing) (rxn00552_c0), EC 3.5.99.6
   H2O + D-Glucosamine phosphate -> NH3 + D-fructose-6-phosphate  (cytosol)
   Genes: EGJ47116.2

6. D-Glucosamine 1-phosphate 1,6-phosphomutase (rxn01485_c0), EC 5.4.2.10
   D-Glucosamine1-phosphate <-> D-Glucosamine phosphate  (cytosol)
   Genes: EGJ46139.1 or EGJ45963.1

7. UDP-N-acetylmuramate:NADP+ oxidoreductase (rxn02285_c0), EC 1.1.1.158, 1.3.1.98
   NADP + UDP-MurNAc <-> UDP-N-acetylglucosamine enolpyruvate + NADPH + H+  (cytosol)
   Genes: EGJ48260.2

8. Acetyl-CoA:D-glucosamine-1-phosphate N-acetyltransferase (rxn03638_c0), EC 2.3.1.157
   D-Glucosamine1-phosphate + Acetyl-CoA -> N-Acetyl-D-glucosamine1-phosphate + CoA + H+  (cytosol)
   Genes: EGJ45964.1

9. UTP:N-acetyl-alpha-D-glucosamine-1-phosphate uridylyltransferase (rxn00293_c0), EC 2.7.7.23
   UTP + N-Acetyl-D-glucosamine1-phosphate -> PPi + UDP-N-acetylglucosamine  (cytosol)
   Genes: EGJ45964.1

10. Phosphoenolpyruvate:UDP-N-acetyl-D-glucosamine 1-carboxyvinyl-transferase (rxn00461_c0), EC 2.5.1.7
   UDP-N-acetylglucosamine + Phosphoenolpyruvate -> Phosphate + UDP-N-acetylglucosamine enolpyruvate  (cytosol)
   Genes: EGJ46796.1 or EGJ46136.2

11. UDP-N-acetyl-D-glucosamine 4-epimerase (rxn00295_c0), EC 5.1.3.2, 5.1.3.7
   UDP-N-acetylglucosamine -> UDP-N-acetyl-D-galactosamine  (cytosol)

12. UDP-N-acetyl-D-glucosamine 2-epimerase (rxn00297_c0), EC 5.1.3.14
   UDP-N-acetylglucosamine -> UDP-N-acetyl-D-mannosamine  (cytosol)

Genes: EGJ46996.1, EGJ47117.1, EGJ45821.1, EGJ47116.2, EGJ48260.2, EGJ46796.1, EGJ46136.2, EGJ45964.1, EGJ46995.1, EGJ46139.1, EGJ45963.1